One subsystem of AGORA2 Enterococcus faecium E1185, a genome-scale metabolic model of Enterococcus faecium E1185, version 2.01: 112 reactions and 18 genes.

reaction | equation | compartment | EC | gene rule | PMID
14-methyl-hexa-decanoyl-ACP[acyl-carrier-protein] transferase | 14-methyl-hexa-decanoyl-ACP + CoA <-> acyl carrier protein + fa12coa,Anteiso-C17:0 CoA Anteisoheptadecanoyl-CoA | cytosol | 2.3.1.180 | OGU_RS16390 | -
2-methylbutanoyl-CoA[acyl-carrier-protein] transferase | 2-methylbutanoyl-CoA(4-) + acyl carrier protein <-> 2-methylbutanoyl-ACP,2-methylbutyryl-ACP + CoA | cytosol | 2.3.1.180 | OGU_RS16390 | -
12-methyl-tetra-decanoyl-ACP[acyl-carrier-protein] transferase | 12-methyl-tetra-decanoyl-ACP + CoA <-> acyl carrier protein + fa4coa,Anteiso-C15:0 CoA Anteisopentadecanoyl-CoA | cytosol | 2.3.1.180 | OGU_RS16390 | -
2-methylpropionyl-CoA[acyl-carrier-protein] transferase | acyl carrier protein + isobutyryl-CoA(4-) <-> 2-methylpropionyl-ACP,isobutyryl-ACP + CoA | cytosol | 2.3.1.180 | OGU_RS16390 | -
14-methyl-pentadecanoyl-ACP[acyl-carrier-protein] transferase | 14-methyl-pentadecanoyl-ACP + CoA <-> acyl carrier protein + fa6coa,Iso-C16:0 CoA Isohexadecanoyl-CoA | cytosol | 2.3.1.180 | OGU_RS16390 | -
15-methyl-hexa-decanoyl-ACP[acyl-carrier-protein] transferase | 15-methyl-hexa-decanoyl-ACP + CoA <-> acyl carrier protein + fa11coa, Iso-C17:0 CoA Isoheptadecanoyl-CoA | cytosol | 2.3.1.180 | OGU_RS16390 | -
13-methyl-tetra-decanoyl-ACP[acyl-carrier-protein] transferase | 13-methyl-tetra-decanoyl-ACP + CoA <-> acyl carrier protein + fa3coa,Iso-C15:0 CoA Isopentadecanoyl-CoA | cytosol | 2.3.1.180 | OGU_RS16390 | -
12-methyl-tridecanoyl-ACP[acyl-carrier-protein] transferase | 12-methyl-tridecanoyl-ACP + CoA <-> acyl carrier protein + fa1coa,Iso-C14:0 CoA Isotetradecanoyl-CoA | cytosol | 2.3.1.180 | OGU_RS16390 | -
3-methylbutanoyl-CoA[acyl-carrier-protein] transferase | acyl carrier protein + Isovaleryl-CoA <-> 3-methylbutanoyl-ACP,isovaleryl-ACP + CoA | cytosol | 2.3.1.180 | OGU_RS16390 | -
hexadecanoyl-ACP[acyl-carrier-protein] transferase | CoA + Palmitoyl-ACP (n-C16:0ACP) <-> acyl carrier protein + Palmitoyl-CoA (n-C16:0CoA) | cytosol | 2.3.1.180 | OGU_RS16390 | -
stearyl-ACP[acyl-carrier-protein] transferase | CoA + Octadecanoyl-ACP (n-C18:0ACP) <-> acyl carrier protein + Stearoyl-CoA (n-C18:0CoA) | cytosol | 2.3.1.180 | OGU_RS16390 | -
tetradecanoyl-ACP[acyl-carrier-protein] transferase | CoA + Myristoyl-ACP (n-C14:0ACP) <-> acyl carrier protein + Tetradecanoyl-CoA (n-C14:0CoA) | cytosol | 2.3.1.180 | OGU_RS16390 | -
myristoyl-1-acylglycerol-3-phosphate O-acyltransferase | 1-tetradecanoyl-sn-glycerol 3-phosphate + Tetradecanoyl-CoA (n-C14:0CoA) -> CoA + 1,2-ditetradecanoyl-sn-glycerol 3-phosphate | cytosol | 2.3.1.51 | OGU_RS13370 | -
CDP-diacylglycerol synthetase (n-C14:0) | CTP + H+ + 1,2-ditetradecanoyl-sn-glycerol 3-phosphate -> CDP-1,2-ditetradecanoylglycerol + Diphosphate | cytosol | 2.7.7.41 | OGU_RS09465 | -
Phosphatidylglycerol synthase (n-C14:0) | CDP-1,2-ditetradecanoylglycerol + Glycerol 3-phosphate -> CMP + H+ + Phosphatidylglycerophosphate (ditetradecanoyl, n-C14:0) | cytosol | 2.7.8.5 | OGU_RS18550 or OGU_RS18075 | -
stearoyl-1-acylglycerol-3-phosphate O-acyltransferase | 1-octadecanoyl-sn-glycerol 3-phosphate + Stearoyl-CoA (n-C18:0CoA) -> CoA + 1,2-dioctadecanoyl-sn-glycerol 3-phosphate | cytosol | 2.3.1.51 | OGU_RS13370 | -
CDP-diacylglycerol synthetase (n-C18:0) | CTP + H+ + 1,2-dioctadecanoyl-sn-glycerol 3-phosphate -> CDP-1,2-dioctadecanoylglycerol + Diphosphate | cytosol | 2.7.7.41 | OGU_RS09465 | -
Phosphatidylglycerol synthase (n-C18:0) | CDP-1,2-dioctadecanoylglycerol + Glycerol 3-phosphate -> CMP + H+ + Phosphatidylglycerophosphate (dioctadecanoyl, n-C18:0) | cytosol | 2.7.8.5 | OGU_RS18550 or OGU_RS18075 | -
phosphatidylglycerol phosphate phosphatase (n-C18:0) | H2O + Phosphatidylglycerophosphate (dioctadecanoyl, n-C18:0) -> Phosphatidylglycerol (dioctadecanoyl, n-C18:0) + phosphate | cytosol | 3.1.3.27 | - | -
stearoyl-cardiolipin synthase | 2 Phosphatidylglycerol (dioctadecanoyl, n-C18:0) <-> cardiolipin (tetraoctadecanoyl, n-C18:0) + Glycerol | cytosol | 2.7.8.- | OGU_RS12215 or OGU_RS08025 | -
myristoyl-cardiolipin synthase | 2 Phosphatidylglycerol (ditetradecanoyl, n-C14:0) <-> cardiolipin (tetratetradecanoyl, n-C14:0) + Glycerol | cytosol | 2.7.8.- | OGU_RS12215 or OGU_RS08025 | -
palmitoyl-cardiolipin synthase | 2 Phosphatidylglycerol (dihexadecanoyl, n-C16:0) <-> cardiolipin (tetrahexadecanoyl, n-C16:0) + Glycerol | cytosol | 2.7.8.- | OGU_RS08025 or OGU_RS12215 | -
anteisopentadecanoyl-cardiolipin synthase | 2 Phosphatidylglycerol (12-methyl-tetradecanoyl, anteiso-C15) <-> cardiolipin (12-methyl-tetradecanoyl, anteiso-C15) + Glycerol | cytosol | 2.7.8.- | OGU_RS08025 or OGU_RS12215 | -
anteisoheptadecanoyl-cardiolipin synthase | 2 Phosphatidylglycerol (14-methyl-hexadecanoyl, anteiso-C17) <-> cardiolipin (14-methyl-hexadecanoyl, anteiso-C17) + Glycerol | cytosol | 2.7.8.- | OGU_RS08025 or OGU_RS12215 | -
isotetradecanoyl-cardiolipin synthase | 2 Phosphatidylglycerol (12-methyltridecanoyl, iso-C14) <-> cardiolipin (12-methyl-tridecanoyl, iso-C14) + Glycerol | cytosol | 2.7.8.- | OGU_RS12215 or OGU_RS08025 | -
isopentadecanoyl-cardiolipin synthase | 2 Phosphatidylglycerol (13-methyltetradecanoyl, iso-C15) <-> cardiolipin (13-methyl-tetradecanoyl, iso-C15) + Glycerol | cytosol | 2.7.8.- | OGU_RS12215 or OGU_RS08025 | -
isohexadecanoyl-cardiolipin synthase | 2 Phosphatidylglycerol (14-methylpentadecanoyl, iso-C16) <-> cardiolipin (14-methyl-pentadecanoyl, iso-C16) + Glycerol | cytosol | 2.7.8.- | OGU_RS12215 or OGU_RS08025 | -
isoheptadecanoyl-cardiolipin synthase | 2 Phosphatidylglycerol (15-methyl-hexadecanoyl, iso-C17) <-> cardiolipin (15-methyl-hexadecanoyl, iso-C17) + Glycerol | cytosol | 2.7.8.- | OGU_RS08025 or OGU_RS12215 | -
Glycerol dehydrogenase | Glycerol + NAD+ -> glycerone + H+ + NADH | cytosol | 1.1.1.6 | OGU_RS14420 | -
Glycerol Kinase | ATP + Glycerol -> ADP + Glycerol 3-phosphate + H+ | cytosol | 2.7.1.30 | OGU_RS18530 | -
glycerol-3-phosphate acyltransferase (C12:0) | Dodecanoyl-ACP (n-C12:0ACP) + Glycerol 3-phosphate -> 1-acyl-sn-glycerol 3-phosphate(2-) + acyl carrier protein | cytosol | 2.3.1.15 | OGU_RS15340 and OGU_RS11870 | -
1-tetradecanoyl-sn-glycerol 3-phosphate O-acyltransferase (n-C12:0) | 1-acyl-sn-glycerol 3-phosphate(2-) + Dodecanoyl-ACP (n-C12:0ACP) -> acyl carrier protein + 1,2-didodecanoyl-sn-glycerol 3-phosphate | cytosol | 2.3.1.51 | OGU_RS13370 | -
CDP-diacylglycerol synthetase (n-C12:0) | CTP + H+ + 1,2-didodecanoyl-sn-glycerol 3-phosphate -> CDP-1,2-didodecanoylglycerol + Diphosphate | cytosol | 2.7.7.41 | OGU_RS09465 | -
Phosphatidylglycerol synthase (n-C12:0) | CDP-1,2-didodecanoylglycerol + Glycerol 3-phosphate -> CMP + H+ + Phosphatidylglycerophosphate (didodecanoyl, n-C12:0) | cytosol | 2.7.8.5 | OGU_RS18075 or OGU_RS18550 | -
glycerol-3-phosphate acyltransferase (C14:0) | Glycerol 3-phosphate + Myristoyl-ACP (n-C14:0ACP) -> 1-tetradecanoyl-sn-glycerol 3-phosphate + acyl carrier protein | cytosol | 2.3.1.15 | OGU_RS11870 and OGU_RS15340 | -
1-tetradecanoyl-sn-glycerol 3-phosphate O-acyltransferase (n-C14:0) | 1-tetradecanoyl-sn-glycerol 3-phosphate + Myristoyl-ACP (n-C14:0ACP) -> acyl carrier protein + 1,2-ditetradecanoyl-sn-glycerol 3-phosphate | cytosol | 2.3.1.51 | OGU_RS13370 | -
glycerol-3-phosphate acyltransferase (C14:1) | Glycerol 3-phosphate + cis-tetradec-7-enoyl-[acyl-carrier protein] (n-C14:1) -> 1-tetradec-7-enoyl-sn-glycerol 3-phosphate + acyl carrier protein | cytosol | 2.3.1.15 | OGU_RS15340 and OGU_RS11870 | -
1-tetradec-7-enoyl-sn-glycerol 3-phosphate O-acyltransferase (n-C14:1) | 1-tetradec-7-enoyl-sn-glycerol 3-phosphate + cis-tetradec-7-enoyl-[acyl-carrier protein] (n-C14:1) -> acyl carrier protein + 1,2-ditetradec-7-enoyl-sn-glycerol 3-phosphate | cytosol | 2.3.1.51 | OGU_RS13370 | -
CDP-diacylglycerol synthetase (n-C14:1) | CTP + H+ + 1,2-ditetradec-7-enoyl-sn-glycerol 3-phosphate -> CDP-1,2-ditetradec-7-enoylglycerol + Diphosphate | cytosol | 2.7.7.41 | OGU_RS09465 | -
Phosphatidylglycerol synthase (n-C14:1) | CDP-1,2-ditetradec-7-enoylglycerol + Glycerol 3-phosphate -> CMP + H+ + Phosphatidylglycerophosphate (ditetradec-7-enoyl, n-C14:1) | cytosol | 2.7.8.5 | OGU_RS18550 or OGU_RS18075 | -
glycerol-3-phosphate acyltransferase (C16:0) | Glycerol 3-phosphate + Palmitoyl-ACP (n-C16:0ACP) -> 1-hexadecanoyl-sn-glycerol 3-phosphate + acyl carrier protein | cytosol | 2.3.1.15 | OGU_RS11870 and OGU_RS15340 | -
palmitoyl-1-acylglycerol-3-phosphate O-acyltransferase | 1-hexadecanoyl-sn-glycerol 3-phosphate + Palmitoyl-CoA (n-C16:0CoA) -> CoA + 1,2-dihexadecanoyl-sn-glycerol 3-phosphate | cytosol | 2.3.1.51 | OGU_RS13370 | -
CDP-diacylglycerol synthetase (n-C16:0) | CTP + H+ + 1,2-dihexadecanoyl-sn-glycerol 3-phosphate -> CDP-1,2-dihexadecanoylglycerol + Diphosphate | cytosol | 2.7.7.41 | OGU_RS09465 | -
Phosphatidylglycerol synthase (n-C16:0) | CDP-1,2-dihexadecanoylglycerol + Glycerol 3-phosphate -> CMP + H+ + Phosphatidylglycerophosphate (dihexadecanoyl, n-C16:0) | cytosol | 2.7.8.5 | OGU_RS18550 or OGU_RS18075 | -
1-hexadecanoyl-sn-glycerol 3-phosphate O-acyltransferase (n-C16:0) | 1-hexadecanoyl-sn-glycerol 3-phosphate + Palmitoyl-ACP (n-C16:0ACP) -> acyl carrier protein + 1,2-dihexadecanoyl-sn-glycerol 3-phosphate | cytosol | 2.3.1.51 | OGU_RS13370 | -
glycerol-3-phosphate acyltransferase (C16:1) | Glycerol 3-phosphate + cis-hexadec-9-enoyl-[acyl-carrier protein] (n-C16:1) -> 1-hexadec-9-enoyl-sn-glycerol 3-phosphate + acyl carrier protein | cytosol | 2.3.1.15 | OGU_RS15340 and OGU_RS11870 | -
1-hexadec-7-enoyl-sn-glycerol 3-phosphate O-acyltransferase (n-C16:1) | 1-hexadec-9-enoyl-sn-glycerol 3-phosphate + cis-hexadec-9-enoyl-[acyl-carrier protein] (n-C16:1) -> acyl carrier protein + 1,2-dihexadec-9-enoyl-sn-glycerol 3-phosphate | cytosol | 2.3.1.51 | OGU_RS13370 | -
CDP-diacylglycerol synthetase (n-C16:1) | CTP + H+ + 1,2-dihexadec-9-enoyl-sn-glycerol 3-phosphate -> CDP-1,2-dihexadec-9-enoylglycerol + Diphosphate | cytosol | 2.7.7.41 | OGU_RS09465 | -
Phosphatidylglycerol synthase (n-C16:1) | CDP-1,2-dihexadec-9-enoylglycerol + Glycerol 3-phosphate -> CMP + H+ + Phosphatidylglycerophosphate (dihexadec-9-enoyl, n-C16:1) | cytosol | 2.7.8.5 | OGU_RS18550 or OGU_RS18075 | -
glycerol-3-phosphate acyltransferase (C18:0) | Glycerol 3-phosphate + Octadecanoyl-ACP (n-C18:0ACP) -> 1-octadecanoyl-sn-glycerol 3-phosphate + acyl carrier protein | cytosol | 2.3.1.15 | OGU_RS11870 and OGU_RS15340 | -
1-octadecanoyl-sn-glycerol 3-phosphate O-acyltransferase (n-C18:0) | 1-octadecanoyl-sn-glycerol 3-phosphate + Octadecanoyl-ACP (n-C18:0ACP) -> acyl carrier protein + 1,2-dioctadecanoyl-sn-glycerol 3-phosphate | cytosol | 2.3.1.51 | OGU_RS13370 | -
glycerol-3-phosphate acyltransferase (C18:1) | Glycerol 3-phosphate + cis-octadec-11-enoyl-[acyl-carrier protein] (n-C18:1) -> 1-octadec-11-enoyl-sn-glycerol 3-phosphate + acyl carrier protein | cytosol | 2.3.1.15 | OGU_RS15340 and OGU_RS11870 | -
1-octadec-7-enoyl-sn-glycerol 3-phosphate O-acyltransferase (n-C18:1) | 1-octadec-11-enoyl-sn-glycerol 3-phosphate + cis-octadec-11-enoyl-[acyl-carrier protein] (n-C18:1) -> acyl carrier protein + 1,2-dioctadec-11-enoyl-sn-glycerol 3-phosphate | cytosol | 2.3.1.51 | OGU_RS13370 | -
CDP-diacylglycerol synthetase (n-C18:1) | CTP + H+ + 1,2-dioctadec-11-enoyl-sn-glycerol 3-phosphate -> CDP-1,2-dioctadec-11-enoylglycerol + Diphosphate | cytosol | 2.7.7.41 | OGU_RS09465 | -
Phosphatidylglycerol synthase (n-C18:1) | CDP-1,2-dioctadec-11-enoylglycerol + Glycerol 3-phosphate -> CMP + H+ + Phosphatidylglycerophosphate (dioctadec-11-enoyl, n-C18:1) | cytosol | 2.7.8.5 | OGU_RS18550 or OGU_RS18075 | -
anteisopentadecanoyl-glycerol-3-phosphate O-acyltransferase | fa4coa,Anteiso-C15:0 CoA Anteisopentadecanoyl-CoA + Glycerol 3-phosphate + H+ -> 1-anteisopentadecanoyl-sn-glycerol 3-phosphate (12-methyl-tetradecanoyl, anteiso-C15) + CoA | cytosol | 2.3.1.15 | OGU_RS11870 and OGU_RS15340 | -
anteisopentadecanoyl-1-acylglycerol-3-phosphate O-acyltransferase | 1-anteisopentadecanoyl-sn-glycerol 3-phosphate (12-methyl-tetradecanoyl, anteiso-C15) + fa4coa,Anteiso-C15:0 CoA Anteisopentadecanoyl-CoA -> CoA + H+ + 1,2-dianteisopentadecanoyl-sn-glycerol 3-phosphate (12-methyl-tetradecanoyl, anteiso-C15) | cytosol | 2.3.1.51 | OGU_RS13370 | -
anteisopentadecanoyl-phosphatidate cytidylyltransferase | CTP + H+ + 1,2-dianteisopentadecanoyl-sn-glycerol 3-phosphate (12-methyl-tetradecanoyl, anteiso-C15) -> CDP-1,2-dianteisopentadecanoylglycerol (12-methyl-tetradecanoyl, anteiso-C15) + Diphosphate | cytosol | 2.7.7.41 | OGU_RS09465 | -
anteisopentadecanoyl-CDPdiacylglycerolsn-glycerol-3-phosphate 3-phosphatidyltransferase | CDP-1,2-dianteisopentadecanoylglycerol (12-methyl-tetradecanoyl, anteiso-C15) + Glycerol 3-phosphate -> CMP + H+ + Phosphatidylglycerophosphate (12-methyl-tetradecanoyl, anteiso-C15) | cytosol | 2.7.8.5 | OGU_RS18075 or OGU_RS18550 | -
anteisoheptadecanoyl-glycerol-3-phosphate O-acyltransferase | fa12coa,Anteiso-C17:0 CoA Anteisoheptadecanoyl-CoA + Glycerol 3-phosphate -> 1-anteisoheptadecanoyl-sn-glycerol 3-phosphate (14-methyl-hexadecanoyl, anteiso-C17) + CoA | cytosol | 2.3.1.15 | OGU_RS11870 and OGU_RS15340 | -
anteisoheptadecanoyl-1-acylglycerol-3-phosphate O-acyltransferase | 1-anteisoheptadecanoyl-sn-glycerol 3-phosphate (14-methyl-hexadecanoyl, anteiso-C17) + fa12coa,Anteiso-C17:0 CoA Anteisoheptadecanoyl-CoA -> CoA + 1,2-dianteisoheptadecanoyl-sn-glycerol 3-phosphate (14-methyl-hexadecanoyl, anteiso-C17) | cytosol | 2.3.1.51 | OGU_RS13370 | -
anteisoheptadecanoyl-phosphatidate cytidylyltransferase | CTP + H+ + 1,2-dianteisoheptadecanoyl-sn-glycerol 3-phosphate (14-methyl-hexadecanoyl, anteiso-C17) -> CDP-1,2-dianteisoheptadecanoylglycerol (14-methyl-hexadecanoyl, anteiso-C17) + Diphosphate | cytosol | 2.7.7.41 | OGU_RS09465 | -
anteisoheptadecanoyl-CDPdiacylglycerolsn-glycerol-3-phosphate 3-phosphatidyltransferase | CDP-1,2-dianteisoheptadecanoylglycerol (14-methyl-hexadecanoyl, anteiso-C17) + Glycerol 3-phosphate -> CMP + H+ + Phosphatidylglycerophosphate (14-methyl-hexadecanoyl, anteiso-C17) | cytosol | 2.7.8.5 | OGU_RS18075 or OGU_RS18550 | -
anteisoheptadecanoyl-Phosphatidylglycerophosphate phosphohydrolase | H2O + Phosphatidylglycerophosphate (14-methyl-hexadecanoyl, anteiso-C17) -> Phosphatidylglycerol (14-methyl-hexadecanoyl, anteiso-C17) + phosphate | cytosol | 3.1.3.27 | - | -
anteisoheptadecanoyl-CDPdiacylglycerol-serine O-phosphatidyltransferase | CDP-1,2-dianteisoheptadecanoylglycerol (14-methyl-hexadecanoyl, anteiso-C17) + L-serine -> CMP + H+ + Phosphatidylserine (14-methyl-hexadecanoyl, anteiso-C17) | cytosol | 2.7.8.8 | - | -
anteisoheptadecanoyl-phosphatidylserine decarboxylase | H+ + Phosphatidylserine (14-methyl-hexadecanoyl, anteiso-C17) -> CO2 + Phosphatidylethanolamine (14-methyl-hexadecanoyl, anteiso-C17) | cytosol | 4.1.1.65 | - | -
anteisoheptadecanoyl-phosphatidic acid phosphatase | H2O + 1,2-dianteisoheptadecanoyl-sn-glycerol 3-phosphate (14-methyl-hexadecanoyl, anteiso-C17) -> 1,2-Dianteisoheptadecanoyl-sn-glycerol + phosphate | cytosol | 3.1.3.4 | - | -
anteisoheptadecanoyl-UDP-glucosyltransferase (monoglucosyl) | 1,2-Dianteisoheptadecanoyl-sn-glycerol + UDPglucose <-> H+ + Monoglucosyl-1,2 dianteisoheptadecanoylglycerol + UDP | cytosol | - | - | -
anteisoheptadecanoyl-UDP-glucosyltransferase (diglucosyl) | Monoglucosyl-1,2 dianteisoheptadecanoylglycerol + UDPglucose <-> Diglucosyl-1,2 dianteisoheptadecanoylglycerol + H+ + UDP | cytosol | - | - | -
anteisoheptadecanoyl-Diacylglycerol kinase | 1,2-Dianteisoheptadecanoyl-sn-glycerol + ATP -> ADP + H+ + 1,2-dianteisoheptadecanoyl-sn-glycerol 3-phosphate (14-methyl-hexadecanoyl, anteiso-C17) | cytosol | 2.7.1.107 | OGU_RS08245 | -
isotetradecanoyl-glycerol-3-phosphate O-acyltransferase | Glycerol 3-phosphate + H+ + fa1coa,Iso-C14:0 CoA Isotetradecanoyl-CoA -> 1-isotetradecanoyl-sn-glycerol 3-phosphate (12-methyl-tridecanoyl, iso-C14) + CoA | cytosol | 2.3.1.15 | OGU_RS15340 and OGU_RS11870 | -
isotetradecanoyl-1-acylglycerol-3-phosphate O-acyltransferase | 1-isotetradecanoyl-sn-glycerol 3-phosphate (12-methyl-tridecanoyl, iso-C14) + fa1coa,Iso-C14:0 CoA Isotetradecanoyl-CoA -> CoA + H+ + 1,2-diisotetradecanoyl-sn-glycerol 3-phosphate (12-methyl-tridecanoyl, iso-C14) | cytosol | 2.3.1.51 | OGU_RS13370 | -
isotetradecanoyl-phosphatidate cytidylyltransferase | CTP + H+ + 1,2-diisotetradecanoyl-sn-glycerol 3-phosphate (12-methyl-tridecanoyl, iso-C14) -> CDP-1,2-diisotetradecanoylglycerol (12-methyl-tridecanoyl, iso-C14) + Diphosphate | cytosol | 2.7.7.41 | OGU_RS09465 | -
isotetradecanoyl-CDPdiacylglycerolsn-glycerol-3-phosphate 3-phosphatidyltransferase | CDP-1,2-diisotetradecanoylglycerol (12-methyl-tridecanoyl, iso-C14) + Glycerol 3-phosphate -> CMP + H+ + Phosphatidylglycerophosphate (12-methyltridecanoyl, iso-C14) | cytosol | 2.7.8.5 | OGU_RS18550 or OGU_RS18075 | -
isopentadecanoyl-glycerol-3-phosphate O-acyltransferase | Glycerol 3-phosphate + H+ + fa3coa,Iso-C15:0 CoA Isopentadecanoyl-CoA -> 1-isopentadecanoyl-sn-glycerol 3-phosphate (13-methyl-tetradecanoyl, iso-C15) + CoA | cytosol | 2.3.1.15 | OGU_RS11870 and OGU_RS15340 | -
isopentadecanoyl-1-acylglycerol-3-phosphate O-acyltransferase | 1-isopentadecanoyl-sn-glycerol 3-phosphate (13-methyl-tetradecanoyl, iso-C15) + fa3coa,Iso-C15:0 CoA Isopentadecanoyl-CoA -> CoA + H+ + 1,2-diisopentadecanoyl-sn-glycerol 3-phosphate (13-methyl-tetradecanoyl, iso-C15) | cytosol | 2.3.1.51 | OGU_RS13370 | -
isopentadecanoyl-phosphatidate cytidylyltransferase | CTP + H+ + 1,2-diisopentadecanoyl-sn-glycerol 3-phosphate (13-methyl-tetradecanoyl, iso-C15) -> CDP-1,2-diisopentadecanoylglycerol (13-methyl-tetradecanoyl, iso-C15) + Diphosphate | cytosol | 2.7.7.41 | OGU_RS09465 | -
isopentadecanoyl-CDPdiacylglycerolsn-glycerol-3-phosphate 3-phosphatidyltransferase | CDP-1,2-diisopentadecanoylglycerol (13-methyl-tetradecanoyl, iso-C15) + Glycerol 3-phosphate -> CMP + H+ + Phosphatidylglycerophosphate (13-methyltetradecanoyl, iso-C15) | cytosol | 2.7.8.5 | OGU_RS18075 or OGU_RS18550 | -
isohexadecanoyl-glycerol-3-phosphate O-acyltransferase | Glycerol 3-phosphate + H+ + fa6coa,Iso-C16:0 CoA Isohexadecanoyl-CoA -> 1-isohexadecanoyl-sn-glycerol 3-phosphate (14-methyl-pentadecanoyl, iso-C16) + CoA | cytosol | 2.3.1.15 | OGU_RS11870 and OGU_RS15340 | -
isohexadecanoyl-1-acylglycerol-3-phosphate O-acyltransferase | 1-isohexadecanoyl-sn-glycerol 3-phosphate (14-methyl-pentadecanoyl, iso-C16) + fa6coa,Iso-C16:0 CoA Isohexadecanoyl-CoA -> CoA + H+ + 1,2-diisohexadecanoyl-sn-glycerol 3-phosphate (14-methyl-pentadecanoyl, iso-C16) | cytosol | 2.3.1.51 | OGU_RS13370 | -
isohexadecanoyl-phosphatidate cytidylyltransferase | CTP + H+ + 1,2-diisohexadecanoyl-sn-glycerol 3-phosphate (14-methyl-pentadecanoyl, iso-C16) -> CDP-1,2-diisohexadecanoylglycerol (14-methyl-pentadecanoyl, iso-C16) + Diphosphate | cytosol | 2.7.7.41 | OGU_RS09465 | -
isohexadecanoyl-CDPdiacylglycerolsn-glycerol-3-phosphate 3-phosphatidyltransferase | CDP-1,2-diisohexadecanoylglycerol (14-methyl-pentadecanoyl, iso-C16) + Glycerol 3-phosphate -> CMP + H+ + Phosphatidylglycerophosphate (14-methylpentadecanoyl, iso-C16) | cytosol | 2.7.8.5 | OGU_RS18550 or OGU_RS18075 | -
isoheptadecanoyl-glycerol-3-phosphate O-acyltransferase | Glycerol 3-phosphate + fa11coa, Iso-C17:0 CoA Isoheptadecanoyl-CoA -> 1-isoheptadecanoyl-sn-glycerol 3-phosphate (15-methyl-hexadecanoyl, iso-C17) + CoA | cytosol | 2.3.1.15 | OGU_RS15340 and OGU_RS11870 | -
isoheptadecanoyl-1-acylglycerol-3-phosphate O-acyltransferase | 1-isoheptadecanoyl-sn-glycerol 3-phosphate (15-methyl-hexadecanoyl, iso-C17) + fa11coa, Iso-C17:0 CoA Isoheptadecanoyl-CoA -> CoA + 1,2-diisoheptadecanoyl-sn-glycerol 3-phosphate (15-methyl-hexadecanoyl, iso-C17) | cytosol | 2.3.1.51 | OGU_RS13370 | -
isoheptadecanoyl-phosphatidate cytidylyltransferase | CTP + H+ + 1,2-diisoheptadecanoyl-sn-glycerol 3-phosphate (15-methyl-hexadecanoyl, iso-C17) -> CDP-1,2-diisoheptadecanoylglycerol (15-methyl-hexadecanoyl, iso-C17) + Diphosphate | cytosol | 2.7.7.41 | OGU_RS09465 | -
isoheptadecanoyl-CDPdiacylglycerolsn-glycerol-3-phosphate 3-phosphatidyltransferase | CDP-1,2-diisoheptadecanoylglycerol (15-methyl-hexadecanoyl, iso-C17) + Glycerol 3-phosphate -> CMP + H+ + Phosphatidylglycerophosphate (15-methyl-hexadecanoyl, iso-C17) | cytosol | 2.7.8.5 | OGU_RS18075 or OGU_RS18550 | -
isoheptadecanoyl-Phosphatidylglycerophosphate phosphohydrolase | H2O + Phosphatidylglycerophosphate (15-methyl-hexadecanoyl, iso-C17) -> Phosphatidylglycerol (15-methyl-hexadecanoyl, iso-C17) + phosphate | cytosol | 3.1.3.27 | - | -
isoheptadecanoyl-CDPdiacylglycerol-serine O-phosphatidyltransferase | CDP-1,2-diisoheptadecanoylglycerol (15-methyl-hexadecanoyl, iso-C17) + L-serine -> CMP + H+ + Phosphatidylserine (15-methyl-hexadecanoyl, iso-C17) | cytosol | 2.7.8.8 | - | -
isoheptadecanoyl-phosphatidylserine decarboxylase | H+ + Phosphatidylserine (15-methyl-hexadecanoyl, iso-C17) -> CO2 + Phosphatidylethanolamine (15-methyl-hexadecanoyl, iso-C17) | cytosol | 4.1.1.65 | - | -
isoheptadecanoyl-phosphatidic acid phosphatase | H2O + 1,2-diisoheptadecanoyl-sn-glycerol 3-phosphate (15-methyl-hexadecanoyl, iso-C17) -> 1,2-Diisoheptadecanoyl-sn-glycerol + phosphate | cytosol | 3.1.3.4 | - | -
isoheptadecanoyl-Diacylglycerol kinase | 1,2-Diisoheptadecanoyl-sn-glycerol + ATP -> ADP + H+ + 1,2-diisoheptadecanoyl-sn-glycerol 3-phosphate (15-methyl-hexadecanoyl, iso-C17) | cytosol | 2.7.1.107 | OGU_RS08245 | -
glycerol-3-phosphate cytidylyltransferase | CTP + Glycerol 3-phosphate + H+ -> CDPglycerol + Diphosphate | cytosol | 2.7.7.39 | - | -
Glycerol-3-Phosphate Dehydrogenase (NAD) | Glycerol 3-phosphate + NAD+ <-> Dihydroxyacetone phosphate + H+ + NADH | cytosol | 1.1.1.94 | OGU_RS14575 or OGU_RS08095 | -
glycerol-3-phosphate dehydrogenase (NADP) | Glycerol 3-phosphate + NADP+ -> Dihydroxyacetone phosphate + H+ + NADPH | cytosol | 1.1.1.94 | OGU_RS14575 or OGU_RS08095 | -
glycerol 3 phosphate oxidase | Glycerol 3-phosphate + O2 -> Dihydroxyacetone phosphate + Hydrogen peroxide | cytosol | 1.1.3.21 | OGU_RS18535 | -
Phosphatidylserine syntase (n-C18:0) | CDP-1,2-dioctadecanoylglycerol + L-serine -> CMP + H+ + phosphatidylserine (dioctadecanoyl, n-C18:0) | cytosol | 2.7.8.8 | - | -
Phosphatidylserine decarboxylase (n-C18:0) | H+ + phosphatidylserine (dioctadecanoyl, n-C18:0) -> CO2 + phosphatidylethanolamine (dioctadecanoyl, n-C18:0) | cytosol | 4.1.1.65 | - | -
apolipoprotein N acyl transferase | Acetyl-CoA + H2O + 2,3,4,5-Tetrahydrodipicolinate <-> N Acetyl L 2 amino 6 oxopimelate + CoA | cytosol | 2.3.1.- | 1138891.3.16.peg | -
diacylglycerol kinase (n-C12:0) | 1,2-Diacyl-sn-glycerol (didodecanoyl, n-C12:0) + ATP -> ADP + H+ + 1,2-didodecanoyl-sn-glycerol 3-phosphate | cytosol | 2.7.1.107 | OGU_RS08245 | -
diacylglycerol kinase (n-C14:0) | 1,2-Diacyl-sn-glycerol (ditetradecanoyl, n-C14:0) + ATP -> ADP + H+ + 1,2-ditetradecanoyl-sn-glycerol 3-phosphate | cytosol | 2.7.1.107 | OGU_RS08245 | -
diacylglycerol kinase (n-C14:1) | 1,2-Diacyl-sn-glycerol (ditetradec-7-enoyl, n-C14:1) + ATP -> ADP + H+ + 1,2-ditetradec-7-enoyl-sn-glycerol 3-phosphate | cytosol | 2.7.1.107 | OGU_RS08245 | -
diacylglycerol kinase (n-C16:0) | 1,2-Diacyl-sn-glycerol (dihexadecanoyl, n-C16:0) + ATP -> ADP + H+ + 1,2-dihexadecanoyl-sn-glycerol 3-phosphate | cytosol | 2.7.1.107 | OGU_RS08245 | -
diacylglycerol kinase (n-C16:1) | 1,2-Diacyl-sn-glycerol (dihexadec-9-enoyl, n-C16:1) + ATP -> ADP + H+ + 1,2-dihexadec-9-enoyl-sn-glycerol 3-phosphate | cytosol | 2.7.1.107 | OGU_RS08245 | -
diacylglycerol kinase (n-C18:0) | 1,2-Diacyl-sn-glycerol (dioctadecanoyl, n-C18:0) + ATP -> ADP + H+ + 1,2-dioctadecanoyl-sn-glycerol 3-phosphate | cytosol | 2.7.1.107 | OGU_RS08245 | -
diacylglycerol kinase (n-C18:1) | 1,2-Diacyl-sn-glycerol (dioctadec-11-enoyl, n-C18:1) + ATP -> ADP + H+ + 1,2-dioctadec-11-enoyl-sn-glycerol 3-phosphate | cytosol | 2.7.1.107 | OGU_RS08245 | -
Glycerophosphodiester Phosphodiesterase (Glycerophosphocholine) | sn-Glycero-3-phosphocholine + H2O -> Choline + Glycerol 3-phosphate + H+ | cytosol | 3.1.4.2, 3.1.4.46 | OGU_RS09075 or OGU_RS17290 | -
Glycerophosphodiester phosphodiesterase (Glycerophosphoethanolamine) | sn-Glycero-3-phosphoethanolamine + H2O -> Ethanolamine + Glycerol 3-phosphate + H+ | cytosol | 3.1.4.46 | OGU_RS09075 or OGU_RS17290 | -
Glycerophosphodiester phosphodiesterase (Glycerophosphoglycerol) | Glycerophosphoglycerol + H2O -> Glycerol 3-phosphate + Glycerol + H+ | cytosol | 3.1.4.46 | OGU_RS09075 or OGU_RS17290 | -
anteisopentadecanoyl-Diacylglycerol kinase | 1,2-Dianteisopentadecanoyl-sn-glycerol + ATP -> ADP + H+ + 1,2-dianteisopentadecanoyl-sn-glycerol 3-phosphate (12-methyl-tetradecanoyl, anteiso-C15) | cytosol | 2.7.1.107 | OGU_RS08245 | -
isohexadecanoyl-Diacylglycerol kinase | 1,2-Diisohexadecanoyl-sn-glycerol + ATP -> ADP + H+ + 1,2-diisohexadecanoyl-sn-glycerol 3-phosphate (14-methyl-pentadecanoyl, iso-C16) | cytosol | 2.7.1.107 | OGU_RS08245 | -
isopentadecanoyl-Diacylglycerol kinase | 1,2-Diisopentadecanoyl-sn-glycerol + ATP -> ADP + H+ + 1,2-diisopentadecanoyl-sn-glycerol 3-phosphate (13-methyl-tetradecanoyl, iso-C15) | cytosol | 2.7.1.107 | OGU_RS08245 | -
isotetradecanoyl-Diacylglycerol kinase | 1,2-Diisotetradecanoyl-sn-glycerol + ATP -> ADP + H+ + 1,2-diisotetradecanoyl-sn-glycerol 3-phosphate (12-methyl-tridecanoyl, iso-C14) | cytosol | 2.7.1.107 | OGU_RS08245 | -

Subsystem: Glycerophospholipid metabolism